AGORA2 Enterococcus faecium UAA720, a genome-scale metabolic model of Enterococcus faecium UAA720: subsystems with one or two reactions

Benzoate degradation
1. 4-oxalocrotonate tautomerase (2HMCOXT), EC 5.3.2.6
   2-Hydroxymuconate <-> 4-Oxalocrotonate  (cytosol)
   Genes: SK9_RS15265
2. 4-carboxymuconolactone decarboxylase (CMLDC), EC 4.1.1.44
   2-Carboxy-2,5-dihydro-5-oxofuran-2-acetate + H+ -> 5-Oxo-4,5-dihydrofuran-2-acetate + CO2  (cytosol)
   Genes: SK9_RS11135

Methane metabolism
1. 6-phospho-3-hexuloisomerase (6P3HXI), EC 5.3.1.27
   D-arabino-6-Phospho-hex-3-ulose <-> D-Fructose 6-phosphate  (cytosol)
   Genes: SK9_RS07205

Butanoate metabolism
1. acetolactate decarboxylase (ACLDC), EC 4.1.1.5
   (S)-2-Acetolactate + H+ -> (R)-Acetoin + CO2  (cytosol)
   Genes: SK9_RS11270
2. acetoin dehydrogenase complex (ACTNDH), EC 2.3.1.190
   (R)-Acetoin + CoA + NAD+ <-> Acetaldehyde + Acetyl-CoA + H+ + NADH  (cytosol)

Fatty acid oxidation
1. Acetyl Coenzyme A Acp Transacylase (ACOATA), EC 2.3.1.38
   acyl carrier protein + Acetyl-CoA <-> Acetyl-ACP + CoA  (cytosol)
   Genes: SK9_RS15155 and SK9_RS15175
2. Malonyl Coenzyme A-Acp Transacylase (MCOATA), EC 2.3.1.85
   acyl carrier protein + Malonyl-CoA <-> CoA + Malonyl-[acyl-carrier protein]  (cytosol)
   Genes: SK9_RS15165 or SK9_RS05730

Phosphonate and phosphinate metabolism
1. 2 aminoethylphosphonate pyruvate transaminase (AEPPT), EC 2.6.1.37
   (2-Aminoethyl)phosphonate + Pyruvate -> L-alanine + Phosphonoacetaldehyde  (cytosol)
   Genes: SK9_RS10930

Ascorbate and aldarate metabolism
1. L-ascorbate 6-phosphate lactonase (ASCBPL), EC 3.1.1.-
   L-ascorbate-6-phosphate + H2O -> 3-keto-L-gulonate-6-phosphate + H+  (cytosol)
   Genes: SK9_RS07440

Beta-alanine metabolism
1. Aspartate 1-Decarboxylase (ASP1DC), EC 4.1.1.11, 4.1.1.15
   L-aspartate + H+ -> beta-alanine + CO2  (cytosol)
   Genes: 1157458.3.1432.peg

Biotin metabolism
1. biotin-carboxyl-carrier-protein:carbon-dioxide ligase (ADP-forming) (BTNCLi)
   Holocarboxylase (biotin covalent bound to Lys residue of apoC) + ATP + Bicarbonate -> ADP + Carboxybiotin-carboxyl-carrier protein + H+ + phosphate  (cytosol)
   Genes: SK9_RS15180 and SK9_RS15190 and unknown gene and SK9_RS04095

Heme synthesis
1. Coproporphyrinogen Oxidase (O2 Required) (CPPPGO), EC 1.3.3.3
   Coproporphyrinogen III + 2 H+ + O2 -> 2 CO2 + 2 H2O + Protoporphyrinogen IX  (cytosol)
   Genes: SK9_RS10785

Nucleotide sugar metabolism
1. Glucose-1-Phosphate Thymidylyltransferase (G1PTT), EC 2.7.7.24
   dTTP + D-Glucose 1-phosphate + H+ -> dTDP-glucose(2-) + Diphosphate  (cytosol)
   Genes: SK9_RS14865
2. DTDPglucose 4, 6-Dehydratase (TDPGDH), EC 4.2.1.46
   dTDP-glucose(2-) -> dTDP-4-dehydro-6-deoxy-alpha-D-glucose(2-) + H2O  (cytosol)
   Genes: SK9_RS14875 or SK9_RS14940

Urea cycle
1. L-Glutamate 5-Semialdehyde Dehydratase (Spontaneous) (G5SADs)
   L-Glutamate 5-semialdehyde -> 1-Pyrroline-5-carboxylate + H2O + H+  (cytosol)
2. ornithine carbamoyltransferase (OCBT), EC 2.1.3.3
   Carbamoyl phosphate + Ornithine <-> L-citrulline + H+ + phosphate  (cytosol)
   Genes: 1157458.3.2373_21.peg

Heparan sulfate degradation
1. B-galactosidase (Lactulose) (GALASE_LACTL)
   H2O + Lactulose -> D-Fructose + D-Galactose  (cytosol)
   Genes: 1157458.3.2277_14.peg or 1157458.3.2278_13.peg

tRNA Charging
1. Glutamyl-tRNA synthetase (GLUTRS), EC 6.1.1.17
   ATP + L-glutamate + tRNA (Glu) -> AMP + L-Glutamyl-tRNA(Glu) + Diphosphate  (cytosol)
   Genes: SK9_RS03795

Lipopolysaccharide biosynthesis
1. D-glycero-D-manno-heptose 1,7-bisphosphate phosphatase (GMHEPPA), EC 3.1.3.82, 3.1.3.83
   D-Glycero-D-manno-heptose 1,7-bisphosphate + H2O -> D-Glycero-D-manno-heptose 1-phosphate + phosphate  (cytosol)
   Genes: SK9_RS12010
2. dTDP-4-dehydrorhamnose reductase, reversible (TDPDRRr), EC 1.1.1.133
   dTDP-4-dehydro-6-deoxy-L-mannose(2-) + H+ + NADPH <-> dTDP-L-rhamnose + NADP+  (cytosol)
   Genes: SK9_RS14880

Miscellaneous
1. Carboxylic Acid Dissociation (H2CO3D), EC 4.2.1.1
   CO2 + H2O <-> H+ + Bicarbonate  (cytosol)

Histidine metabolism
1. histidinol-phosphatase (HISTP), EC 3.1.3.15
   H2O + L-Histidinol phosphate -> L-Histidinol + phosphate  (cytosol)
   Genes: 1157458.3.1448_11.peg or 1157458.3.1462_11.peg or 1157458.3.426_11.peg

Selenoamino acid metabolism
1. Cystathionine Gamma-Lyase (HMR_7137), EC 4.4.1.1
   H2O + selenomethionine <-> 2-Oxobutanoate + Methaneselenol + Ammonium  (cytosol)
   Genes: 1157458.3.595.peg

Biosynthesis of siderophore group nonribosomal peptides
1. isochorismatase (ICHORT), EC 3.3.2.1
   H2O + Isochorismate -> 2,3-Dihydro-2,3-dihydroxybenzoate + Pyruvate  (cytosol)
   Genes: SK9_RS10155 or SK9_RS13420

Others
1. Malonate decarboxylase (MALDC), EC 4.1.1.89
   Malonate + H+ -> Acetate + CO2  (cytosol)
   Genes: SK9_RS05745 and SK9_RS05735 and unknown genes and SK9_RS05750 and SK9_RS05740
2. Peptide-methionine thioredoxin-disulfide S-oxidoreductase (TRDOXOX)
   H2O + Peptide-L-methionine + Oxidized thioredoxin <-> Peptide-L-methionine (R)-S-oxide + Reduced thioredoxin  (cytosol)
   Genes: SK9_RS04980

Aminophosphonate metabolism
1. phosphonoacetaldehyde hydrolase (PACTH), EC 3.11.1.1
   H2O + Phosphonoacetaldehyde -> Acetaldehyde + phosphate  (cytosol)
   Genes: SK9_RS10940 or SK9_RS10935

Oxidative phosphorylation
1. Inorganic Diphosphatase (PPA), EC 3.6.1.1
   H2O + Diphosphate -> H+ + 2 phosphate  (cytosol)
   Genes: SK9_RS08045

Lipoate metabolism
1. RE1944 (RE1944C), EC 2.3.1.65
   ATP + Lipoate <-> lipoyl-AMP(1-) + Diphosphate  (cytosol)
   Genes: SK9_RS14515

Sulfur metabolism
1. Thioredoxin reductase (EC 1.8.1.9) (TRDRr)
   H+ + NADPH + Oxidized thioredoxin <-> NADP+ + Reduced thioredoxin  (cytosol)
   Genes: SK9_RS12155 or SK9_RS17150

Unassigned
1. ATP:(R)-Glycerate 3-Phosphotransferase Ec:2.7.1.31 (r0339)
   ATP + D-glycerate -> 3-Phospho-D-glycerate + ADP + H+  (cytosol)
   Genes: SK9_RS10415 or SK9_RS04020 or SK9_RS14010